Efferocytosis - Achromobacter xylosoxidans NBRC 15126 = ATCC 27061
KEGG pathway axn04148
Organism: Achromobacter xylosoxidans NBRC 15126 = ATCC 27061 (Prokaryotes > Bacteria > Betaproteobacteria > Achromobacter)
The steps and any description are KEGG's general ones. This genome's genes are matched to them by orthology.
Only part of this genome's gene assignments is listed here.
Class: Cellular Processes > Transport and catabolism

Genes
  AX27061_2779: Arginase [K01476; EC 3.5.3.1]
